A KEGG organism pathway
Organism: Paraburkholderia phytofirmans OLGA172 (Prokaryotes > Bacteria > Betaproteobacteria > Paraburkholderia) (part 3 of 3)
Projected from a reference pathway through KEGG orthologs, so not all of it need apply to this organism.

[Further reactions]
  N-Acetyl-L-glutamate 5-semialdehyde <=> N-Acetyl-L-glutamate 5-phosphate. N-Acetyl-L-glutamate 5-semialdehyde + Orthophosphate + NADP+ <=> N-Acetyl-L-glutamate 5-phosphate + NADPH + H+ (R03443, EC 1.2.1.38). Catalysed by N-acetyl-gamma-glutamyl-phosphate reductase: AYM40_19155.
  S-Adenosylmethioninamine + Putrescine <=> Spermidine. S-Adenosylmethioninamine + Putrescine <=> 5'-Methylthioadenosine + Spermidine (R01920, EC 2.5.1.16). Catalysed by spermidine synthase: AYM40_17675.
  L-Ornithine <=> L-Proline. L-Ornithine <=> L-Proline + Ammonia (R00671, EC 4.3.1.12). Catalysed by ornithine cyclodeaminase: AYM40_15810.
  sn-Glycerol 3-phosphate <=> Glycerone phosphate. sn-Glycerol 3-phosphate + NAD+ <=> Glycerone phosphate + NADH + H+ (R00842, EC 1.1.1.94). Catalysed by glycerol-3-phosphate dehydrogenase (NAD(P)+): AYM40_01430.
  sn-Glycerol 3-phosphate <=> Glycerone phosphate. sn-Glycerol 3-phosphate + NADP+ <=> Glycerone phosphate + NADPH + H+ (R00844, EC 1.1.1.94). Catalysed by glycerol-3-phosphate dehydrogenase (NAD(P)+): AYM40_01430.
  sn-Glycerol 3-phosphate <=> Glycerone phosphate. sn-Glycerol 3-phosphate + FAD <=> Glycerone phosphate + FADH2 (R00848, EC 1.1.5.3). Catalysed by glycerol-3-phosphate dehydrogenase: AYM40_17335.
  sn-Glycerol 3-phosphate <=> 1-Acyl-sn-glycerol 3-phosphate. Acyl phosphate + sn-Glycerol 3-phosphate <=> 1-Acyl-sn-glycerol 3-phosphate + Orthophosphate (R12241, EC 2.3.1.275). Catalysed by acyl phosphate:glycerol-3-phosphate acyltransferase: AYM40_16700.
  D-Ribulose 5-phosphate <=> D-Xylulose 5-phosphate (R01529, EC 5.1.3.1). Catalysed by ribulose-phosphate 3-epimerase: AYM40_18265.
  2-Polyprenyl-6-methoxyphenol <=> 2-Polyprenyl-6-methoxy-1,4-benzoquinone. 2-Polyprenyl-6-methoxyphenol + Oxygen <=> 2-Polyprenyl-6-methoxy-1,4-benzoquinone + H2O (R08773, EC 1.14.13.-). Catalysed by 2-octaprenyl-6-methoxyphenol hydroxylase: AYM40_17415.
  2-Polyprenyl-6-methoxy-1,4-benzoquinone <=> 2-Polyprenyl-3-methyl-6-methoxy-1,4-benzoquinone. 2-Polyprenyl-6-methoxy-1,4-benzoquinone + S-Adenosyl-L-methionine <=> 2-Polyprenyl-3-methyl-6-methoxy-1,4-benzoquinone + S-Adenosyl-L-homocysteine (R08774). Catalysed by demethylmenaquinone methyltransferase / 2-methoxy-6-polyprenyl-1,4-benzoquinol methylase: AYM40_01970.
  2-Polyprenyl-3-methyl-6-methoxy-1,4-benzoquinone <=> 2-Polyprenyl-3-methyl-5-hydroxy-6-methoxy-1,4-benzoquinone. 2-Polyprenyl-3-methyl-6-methoxy-1,4-benzoquinone + Reduced acceptor + Oxygen <=> 2-Polyprenyl-3-methyl-5-hydroxy-6-methoxy-1,4-benzoquinone + Acceptor + H2O (R08775, EC 1.14.13.-). Catalysed by 3-demethoxyubiquinol 3-hydroxylase: AYM40_18175.
  D-Fructose 6-phosphate <=> D-Fructose 1,6-bisphosphate. ATP + D-Fructose 6-phosphate <=> ADP + D-Fructose 1,6-bisphosphate (R00756, EC 2.7.1.11). Catalysed by 6-phosphofructokinase 2: AYM40_35740.
  D-Fructose 1,6-bisphosphate <=> Glycerone phosphate + D-Glyceraldehyde 3-phosphate (R01068, EC 4.1.2.13). Catalysed by fructose-bisphosphate aldolase, class I: AYM40_34540; fructose-bisphosphate aldolase, class II: AYM40_17030.
  D-Glyceraldehyde 3-phosphate <=> Glycerone phosphate (R01015, EC 5.3.1.1). Catalysed by triosephosphate isomerase (TIM): AYM40_05170.
  D-Glyceraldehyde 3-phosphate <=> 3-Phospho-D-glyceroyl phosphate. D-Glyceraldehyde 3-phosphate + Orthophosphate + NAD+ <=> 3-Phospho-D-glyceroyl phosphate + NADH + H+ (R01061, EC 1.2.1.12). Catalysed by glyceraldehyde 3-phosphate dehydrogenase (phosphorylating): gapA (AYM40_17665).
  D-Glyceraldehyde 3-phosphate + D-Fructose 6-phosphate <=> D-Erythrose 4-phosphate + D-Xylulose 5-phosphate. D-Fructose 6-phosphate + D-Glyceraldehyde 3-phosphate <=> D-Erythrose 4-phosphate + D-Xylulose 5-phosphate (R01067, EC 2.2.1.1). Catalysed by transketolase: AYM40_03160, AYM40_03165, AYM40_04755, AYM40_04760, AYM40_17670, AYM40_27045, AYM40_34245, AYM40_34265, AYM40_34270.
  D-Glyceraldehyde 3-phosphate + Sedoheptulose 7-phosphate <=> D-Xylulose 5-phosphate + D-Ribose 5-phosphate. Sedoheptulose 7-phosphate + D-Glyceraldehyde 3-phosphate <=> D-Ribose 5-phosphate + D-Xylulose 5-phosphate (R01641, EC 2.2.1.1). Catalysed by transketolase: AYM40_03160, AYM40_03165, AYM40_04755, AYM40_04760, AYM40_17670, AYM40_27045, AYM40_34245, AYM40_34265, AYM40_34270.
  D-Ribose 5-phosphate <=> 5-Phospho-alpha-D-ribose 1-diphosphate. ATP + D-Ribose 5-phosphate <=> AMP + 5-Phospho-alpha-D-ribose 1-diphosphate (R01049, EC 2.7.6.1). Catalysed by ribose-phosphate pyrophosphokinase: AYM40_01660.
  D-Ribose 5-phosphate <=> D-Ribulose 5-phosphate (R01056, EC 5.3.1.6). Catalysed by ribose 5-phosphate isomerase A: AYM40_11780.
  D-Glyceraldehyde 3-phosphate + Sedoheptulose 7-phosphate <=> D-Erythrose 4-phosphate + D-Fructose 6-phosphate. Sedoheptulose 7-phosphate + D-Glyceraldehyde 3-phosphate <=> D-Erythrose 4-phosphate + D-Fructose 6-phosphate (R08575, EC 2.2.1.2). Catalysed by transaldolase: AYM40_04445.
  D-Fructose 6-phosphate <=> D-Fructose 1,6-bisphosphate. D-Fructose 1,6-bisphosphate + H2O <=> D-Fructose 6-phosphate + Orthophosphate (R00762, EC 3.1.3.11). Catalysed by fructose-1,6-bisphosphatase I: AYM40_15440.
  L-2-Aminoadipate <=> 2-Oxoadipate. L-2-Aminoadipate + 2-Oxoglutarate <=> 2-Oxoadipate + L-Glutamate (R01939, EC 2.6.1.39). Catalysed by 2-aminoadipate transaminase: AYM40_04375.
  2-Oxoadipate <=> Glutaryl-CoA. 2-Oxoadipate + CoA + NAD+ <=> Glutaryl-CoA + CO2 + NADH + H+ (R01933, EC 1.2.1.-). Catalysed by dihydrolipoyl dehydrogenase: AYM40_08090, AYM40_13420, AYM40_30480; 2-oxoglutarate dehydrogenase E2 component (dihydrolipoamide succinyltransferase): AYM40_08085.
  Glutaryl-CoA <=> Crotonoyl-CoA. Glutaryl-CoA + Electron-transferring flavoprotein <=> Crotonoyl-CoA + Reduced electron-transferring flavoprotein + CO2 (R02488, EC 1.3.8.6). Catalysed by glutaryl-CoA dehydrogenase: AYM40_02675, AYM40_07415.
  Indole <=> L-Tryptophan. L-Serine + Indole <=> L-Tryptophan + H2O (R00674, EC 4.2.1.20). Catalysed by tryptophan synthase alpha chain: AYM40_22170; tryptophan synthase beta chain: AYM40_22160.
  Urea <=> Urea-1-carboxylate. ATP + Urea + HCO3- <=> ADP + Orthophosphate + Urea-1-carboxylate (R00774, EC 6.3.4.6). Catalysed by urea/guanidine carboxylase: AYM40_26920.
  Urea-1-carboxylate <=> CO2. Urea-1-carboxylate + H2O <=> 2 CO2 + 2 Ammonia (R00005, EC 3.5.1.54). Catalysed by allophanate hydrolase: AYM40_26965.
  L-Arginine <=> L-Citrulline. L-Arginine + H2O <=> L-Citrulline + Ammonia (R00552, EC 3.5.3.6). Catalysed by arginine deiminase: AYM40_36625.
  L-Arginine <=> Agmatine. L-Arginine <=> Agmatine + CO2 (R00566, EC 4.1.1.19). Catalysed by arginine decarboxylase: AYM40_03880.
  Agmatine <=> Putrescine. Agmatine + H2O <=> Putrescine + Urea (R01157, EC 3.5.3.11). Catalysed by agmatinase: AYM40_28835.
  Prephenate <=> 3-(4-Hydroxyphenyl)pyruvate. Prephenate + NAD+ <=> 3-(4-Hydroxyphenyl)pyruvate + CO2 + NADH + H+ (R01728, EC 1.3.1.12). Catalysed by prephenate dehydrogenase: AYM40_15145.
  Isocitrate <=> Oxalosuccinate. Isocitrate + NADP+ <=> Oxalosuccinate + NADPH + H+ (R01899, EC 1.1.1.42). Catalysed by isocitrate dehydrogenase: AYM40_07105, AYM40_16475, AYM40_22720.
  Oxalosuccinate <=> 2-Oxoglutarate. Oxalosuccinate <=> 2-Oxoglutarate + CO2 (R00268, EC 1.1.1.42). Catalysed by isocitrate dehydrogenase: AYM40_07105, AYM40_16475, AYM40_22720.
  (S)-Malate <=> Oxaloacetate. (S)-Malate + Quinone <=> Oxaloacetate + Hydroquinone (R00361, EC 1.1.5.4). Catalysed by malate dehydrogenase (quinone): AYM40_07045.
  (S)-Malate <=> Fumarate. (S)-Malate <=> Fumarate + H2O (R01082, EC 4.2.1.2). Catalysed by fumarate hydratase, class I: AYM40_05545; fumarate hydratase, class II: AYM40_14865.
  D-Glucose 1-phosphate <=> alpha-D-Glucose 6-phosphate (R00959, EC 5.4.2.2). Catalysed by phosphoglucomutase: AYM40_28455; phosphomannomutase / phosphoglucomutase: AYM40_03500.
  alpha-D-Glucose 6-phosphate <=> beta-D-Glucose 6-phosphate (R02739, EC 5.3.1.9). Catalysed by glucose-6-phosphate isomerase: AYM40_11030.
  beta-D-Glucose 6-phosphate <=> D-Glucono-1,5-lactone 6-phosphate. beta-D-Glucose 6-phosphate + NADP+ <=> D-Glucono-1,5-lactone 6-phosphate + NADPH + H+ (R02736, EC 1.1.1.363, 1.1.1.49). Catalysed by glucose-6-phosphate 1-dehydrogenase: AYM40_03900, AYM40_24635, AYM40_34810.
  D-Glucono-1,5-lactone 6-phosphate <=> 6-Phospho-D-gluconate. D-Glucono-1,5-lactone 6-phosphate + H2O <=> 6-Phospho-D-gluconate (R02035, EC 3.1.1.31). Catalysed by 6-phosphogluconolactonase: AYM40_03895; 6-phosphogluconolactonase: AYM40_04510.
  6-Phospho-D-gluconate <=> D-Ribulose 5-phosphate. 6-Phospho-D-gluconate + NADP+ <=> D-Ribulose 5-phosphate + CO2 + NADPH + H+ (R01528, EC 1.1.1.44). Catalysed by 6-phosphogluconate dehydrogenase: AYM40_27010, AYM40_31430.
  6-Phospho-D-gluconate <=> D-Ribulose 5-phosphate. 6-Phospho-D-gluconate + NAD+ <=> D-Ribulose 5-phosphate + CO2 + NADH + H+ (R10221, EC 1.1.1.343). Catalysed by 6-phosphogluconate dehydrogenase: AYM40_27010, AYM40_31430.
  beta-D-Glucose 6-phosphate <=> D-Glucono-1,5-lactone 6-phosphate. beta-D-Glucose 6-phosphate + NAD+ <=> D-Glucono-1,5-lactone 6-phosphate + NADH + H+ (R10907, EC 1.1.1.363). Catalysed by glucose-6-phosphate 1-dehydrogenase: AYM40_03900, AYM40_24635, AYM40_34810.
  alpha-D-Glucose 6-phosphate <=> beta-D-Fructose 6-phosphate (R02740, EC 5.3.1.9). Catalysed by glucose-6-phosphate isomerase: AYM40_11030.
  alpha-D-Glucose 6-phosphate <=> D-Fructose 6-phosphate (R13199, EC 5.3.1.9). Catalysed by glucose-6-phosphate isomerase: AYM40_11030.
  D-Glucose 1-phosphate <=> D-Glucose 6-phosphate (R08639, EC 5.4.2.2). Catalysed by phosphoglucomutase: AYM40_28455; phosphomannomutase / phosphoglucomutase: AYM40_03500.
  D-Glucose 6-phosphate <=> D-Glucose. ATP + D-Glucose <=> ADP + D-Glucose 6-phosphate (R00299, EC 2.7.1.2). Catalysed by glucokinase: AYM40_03890.
  D-Glucose <=> D-Glucono-1,5-lactone. D-Glucose + Quinone <=> D-Glucono-1,5-lactone + Hydroquinone (R00305, EC 1.1.5.9). Catalysed by glucose dehydrogenase: AYM40_22290.
  D-Glucono-1,5-lactone <=> D-Gluconic acid. D-Glucono-1,5-lactone + H2O <=> D-Gluconic acid (R01519, EC 3.1.1.17). Catalysed by gluconolactonase: AYM40_23365.
  D-Gluconic acid <=> 6-Phospho-D-gluconate. ATP + D-Gluconic acid <=> ADP + 6-Phospho-D-gluconate (R01737, EC 2.7.1.12). Catalysed by gluconokinase: AYM40_17565.
  D-Glucose 6-phosphate <=> D-Fructose 6-phosphate (R00771, EC 5.3.1.9). Catalysed by glucose-6-phosphate isomerase: AYM40_11030.
  1D-myo-Inositol 3-phosphate <=> myo-Inositol. 1D-myo-Inositol 3-phosphate + H2O <=> myo-Inositol + Orthophosphate (R01187, EC 3.1.3.25). Catalysed by myo-inositol-1(or 4)-monophosphatase: AYM40_13050.
  myo-Inositol <=> 2,4,6/3,5-Pentahydroxycyclohexanone. myo-Inositol + NAD+ <=> 2,4,6/3,5-Pentahydroxycyclohexanone + NADH + H+ (R01183, EC 1.1.1.18). Catalysed by myo-inositol 2-dehydrogenase / D-chiro-inositol 1-dehydrogenase: AYM40_14140, AYM40_14145.
  Starch <=> D-Glucose 1-phosphate. Starch + Orthophosphate <=> Amylose + D-Glucose 1-phosphate (R02111, EC 2.4.1.1). Catalysed by glycogen phosphorylase: AYM40_31390; 4-alpha-glucanotransferase: AYM40_22250.
  Starch <=> Maltose + Dextrin. Starch <=> Dextrin + Maltose (R02112, EC 3.2.1.1). Catalysed by maltose alpha-D-glucosyltransferase / alpha-amylase: AYM40_22270.
  Maltodextrin <=> Maltose. Maltodextrin + H2O <=> Maltose (R11262, EC 3.2.1.1). Catalysed by maltose alpha-D-glucosyltransferase / alpha-amylase: AYM40_22270.
  L-Homoserine <=> O-Succinyl-L-homoserine. Succinyl-CoA + L-Homoserine <=> CoA + O-Succinyl-L-homoserine (R01777, EC 2.3.1.46). Catalysed by homoserine O-acetyltransferase/O-succinyltransferase: metX (AYM40_00425), AYM40_26485.
  Succinate <=> Succinyl-CoA. ATP + Succinate + CoA <=> ADP + Orthophosphate + Succinyl-CoA (R00405, EC 6.2.1.5). Catalysed by succinyl-CoA synthetase alpha subunit: AYM40_17170; succinyl-CoA synthetase beta subunit: sucC (AYM40_17175).
  Succinate <=> Fumarate. Quinone + Succinate <=> Hydroquinone + Fumarate (R02164, EC 1.3.5.1). Catalysed by succinate dehydrogenase flavoprotein subunit: AYM40_22095; succinate dehydrogenase iron-sulfur subunit: sdhB (AYM40_22100); succinate dehydrogenase cytochrome b subunit: AYM40_22085; succinate dehydrogenase membrane anchor subunit: AYM40_22090.
  Succinate <=> Succinyl-CoA. Succinyl-CoA + Acetate <=> Acetyl-CoA + Succinate (R10343, EC 2.8.3.18). Catalysed by succinyl-CoA:acetate CoA-transferase: AYM40_07390, AYM40_24140, AYM40_25010, AYM40_26425, AYM40_29895.
  L-Threonine <=> Glycine. L-Threonine <=> Glycine + Acetaldehyde (R00751, EC 4.1.2.48). Catalysed by threonine aldolase: AYM40_14255, AYM40_31405, AYM40_34650.
  L-Threonine <=> 2-Oxobutanoate. L-Threonine <=> 2-Oxobutanoate + Ammonia (R00996, EC 4.3.1.19). Catalysed by threonine dehydratase: AYM40_01950, AYM40_09165, AYM40_11215, AYM40_32525.
  beta-Citronellol <=> (R)-(+)-Citronellal. beta-Citronellol + NAD+ <=> (R)-(+)-Citronellal + NADH + H+ (R10125, EC 1.1.1.-). Catalysed by citronellol/citronellal dehydrogenase: AYM40_32780.
  Penicillin <=> Penicilloic acid. Penicillin + H2O <=> Penicilloic acid (R06363, EC 3.5.2.6). Catalysed by beta-lactamase class A: AYM40_33775.
  Fe-coproporphyrin III <=> Coproporphyrin III. Fe-coproporphyrin III + 2 H+ <=> Coproporphyrin III + Fe2+ (R11329, EC 4.99.1.9). Catalysed by protoporphyrin/coproporphyrin ferrochelatase: AYM40_02445.
  Aminofructose 6-phosphate <=> Iminoerythrose 4-phosphate. Aminofructose 6-phosphate + D-Ribose 5-phosphate <=> Iminoerythrose 4-phosphate + Sedoheptulose 7-phosphate (R06590, EC 2.2.1.1). Catalysed by transketolase: AYM40_03160, AYM40_03165, AYM40_04755, AYM40_04760, AYM40_17670, AYM40_27045, AYM40_34245, AYM40_34265, AYM40_34270.
  AMP <=> ADP. ATP + AMP <=> 2 ADP (R00127, EC 2.7.4.3). Catalysed by adenylate kinase: AYM40_16625, AYM40_23120.
  IMP <=> 1-(5'-Phosphoribosyl)-5-formamido-4-imidazolecarboxamide. IMP + H2O <=> 1-(5'-Phosphoribosyl)-5-formamido-4-imidazolecarboxamide (R01127, EC 3.5.4.10). Catalysed by phosphoribosylaminoimidazolecarboxamide formyltransferase / IMP cyclohydrolase: purH (AYM40_17430).
  IMP <=> Xanthosine 5'-phosphate. IMP + NAD+ + H2O <=> Xanthosine 5'-phosphate + NADH + H+ (R01130, EC 1.1.1.205). Catalysed by IMP dehydrogenase: AYM40_12600, AYM40_26255.
  Xanthosine 5'-phosphate <=> Xanthine. Xanthosine 5'-phosphate + Diphosphate <=> Xanthine + 5-Phospho-alpha-D-ribose 1-diphosphate (R02142, EC 2.4.2.8). Catalysed by hypoxanthine phosphoribosyltransferase: AYM40_17895.
  Xanthosine 5'-phosphate <=> Xanthosine. Xanthosine 5'-phosphate + H2O <=> Xanthosine + Orthophosphate (R02719, EC 3.1.3.5). Catalysed by 5'-nucleotidase: AYM40_01945; 5'/3'-nucleotidase: AYM40_11385.
  Xanthosine <=> Xanthine. Xanthosine + Orthophosphate <=> Xanthine + alpha-D-Ribose 1-phosphate (R02297, EC 2.4.2.1). Catalysed by purine/pyrimidine-nucleoside phosphorylase: AYM40_33580.
  L-Asparagine <=> L-Aspartate. L-Asparagine + H2O <=> L-Aspartate + Ammonia (R00485, EC 3.5.1.1). Catalysed by L-asparaginase: AYM40_09325; L-asparaginase / beta-aspartyl-peptidase: AYM40_16245.
  Sulfate <=> Adenylyl sulfate. ATP + Sulfate <=> Diphosphate + Adenylyl sulfate (R00529, EC 2.7.7.4). Catalysed by sulfate adenylyltransferase subunit 1: AYM40_03665; sulfate adenylyltransferase subunit 2: AYM40_03660.
  N-Acetylornithine <=> L-Ornithine. N-Acetylornithine + H2O <=> Acetate + L-Ornithine (R00669, EC 3.5.1.16). Catalysed by acetylornithine deacetylase: AYM40_11210.
  (S)-Lactate <=> Pyruvate. (S)-Lactate + NAD+ <=> Pyruvate + NADH + H+ (R00703, EC 1.1.1.27). Catalysed by L-lactate dehydrogenase: AYM40_29305.
  Ethanol <=> Acetaldehyde. Ethanol + NADP+ <=> Acetaldehyde + NADPH + H+ (R00746, EC 1.1.1.2). Catalysed by alcohol dehydrogenase (NADP+): AYM40_24645.
  Ethanol <=> Acetaldehyde. Ethanol + NAD+ <=> Acetaldehyde + NADH + H+ (R00754, EC 1.1.1.1). Catalysed by S-(hydroxymethyl)glutathione dehydrogenase / alcohol dehydrogenase: AYM40_16925; alcohol dehydrogenase, propanol-preferring: AYM40_36385.
  5-Phosphoribosylamine <=> 5-Phospho-alpha-D-ribose 1-diphosphate. 5-Phosphoribosylamine + Diphosphate + L-Glutamate <=> L-Glutamine + 5-Phospho-alpha-D-ribose 1-diphosphate + H2O (R01072, EC 2.4.2.14). Catalysed by amidophosphoribosyltransferase: AYM40_22195.
  L-Leucine <=> 4-Methyl-2-oxopentanoate. L-Leucine + 2-Oxoglutarate <=> 4-Methyl-2-oxopentanoate + L-Glutamate (R01090, EC 2.6.1.42). Catalysed by branched-chain amino acid aminotransferase: AYM40_17055.
  Butanoyl-CoA <=> Crotonoyl-CoA. Butanoyl-CoA + NAD+ <=> Crotonoyl-CoA + NADH + H+ (R01171, EC 1.3.1.44). Catalysed by enoyl-[acyl-carrier protein] reductase / trans-2-enoyl-CoA reductase (NAD+): AYM40_10645.
  Butanoyl-CoA <=> Crotonoyl-CoA. Butanoyl-CoA + FAD <=> FADH2 + Crotonoyl-CoA (R01175, EC 1.3.8.1, 1.3.8.7). Catalysed by butyryl-CoA dehydrogenase: AYM40_01010; acyl-CoA dehydrogenase: AYM40_05300, AYM40_25665, AYM40_28545, AYM40_34345.
  alpha-D-Glucose <=> beta-D-Glucose (R01602, EC 5.1.3.3). Catalysed by aldose 1-epimerase: AYM40_17730.
  beta-D-Glucose <=> beta-D-Glucose 6-phosphate. ATP + beta-D-Glucose <=> ADP + beta-D-Glucose 6-phosphate (R01600, EC 2.7.1.2). Catalysed by glucokinase: AYM40_03890.
  beta-D-Glucose <=> beta-D-Glucose 6-phosphate. Polyphosphate + beta-D-Glucose <=> Polyphosphate + beta-D-Glucose 6-phosphate (R02187, EC 2.7.1.63). Catalysed by polyphosphate glucokinase: AYM40_34805.
  Apo-[acyl-carrier protein] <=> Acyl-carrier protein. CoA + Apo-[acyl-carrier protein] <=> Adenosine 3',5'-bisphosphate + Acyl-carrier protein (R01625, EC 2.7.8.7). Catalysed by holo-[acyl-carrier protein] synthase: AYM40_14620.
  alpha-D-Glucose <=> alpha-D-Glucose 6-phosphate. ATP + alpha-D-Glucose <=> ADP + alpha-D-Glucose 6-phosphate (R01786, EC 2.7.1.2). Catalysed by glucokinase: AYM40_03890.
  alpha-D-Glucose <=> alpha-D-Glucose 6-phosphate. Polyphosphate + alpha-D-Glucose <=> Polyphosphate + alpha-D-Glucose 6-phosphate (R02189, EC 2.7.1.63). Catalysed by polyphosphate glucokinase: AYM40_34805.
  N-Acetylornithine <=> N-Acetyl-L-glutamate 5-semialdehyde. N-Acetylornithine + 2-Oxoglutarate <=> N-Acetyl-L-glutamate 5-semialdehyde + L-Glutamate (R02283, EC 2.6.1.11). Catalysed by acetylornithine/N-succinyldiaminopimelate aminotransferase: argD (AYM40_16280).
  (S)-3-Hydroxybutanoyl-CoA <=> Crotonoyl-CoA. (S)-3-Hydroxybutanoyl-CoA <=> Crotonoyl-CoA + H2O (R03026, EC 4.2.1.150, 4.2.1.17). Catalysed by enoyl-CoA hydratase: AYM40_18225; short-chain-enoyl-CoA hydratase: AYM40_07005.
  (S)-2-Methylbutanoyl-CoA <=> 2-Methylbut-2-enoyl-CoA. (S)-2-Methylbutanoyl-CoA + Acceptor <=> 2-Methylbut-2-enoyl-CoA + Reduced acceptor (R03172, EC 1.3.8.1, 1.3.8.7). Catalysed by butyryl-CoA dehydrogenase: AYM40_01010; acyl-CoA dehydrogenase: AYM40_05300, AYM40_25665, AYM40_28545, AYM40_34345.
  Links (S)-2-Methylbutanoyl-CoA and CoA. (S)-2-Methylbutanoyl-CoA + Enzyme N6-(dihydrolipoyl)lysine <=> CoA + [Dihydrolipoyllysine-residue (2-methylpropanoyl)transferase] S-(2-methylbutanoyl)dihydrolipoyllysine (R03174, EC 2.3.1.168). Catalysed by 2-oxoisovalerate dehydrogenase E2 component (dihydrolipoyl transacylase): AYM40_07805.
  5-Phosphoribosylamine <=> 5'-Phosphoribosylglycinamide. ATP + 5-Phosphoribosylamine + Glycine <=> ADP + Orthophosphate + 5'-Phosphoribosylglycinamide (R04144, EC 6.3.4.13). Catalysed by phosphoribosylamine---glycine ligase: AYM40_04970.
  5'-Phosphoribosylglycinamide <=> 5'-Phosphoribosyl-N-formylglycinamide. 10-Formyltetrahydrofolate + 5'-Phosphoribosylglycinamide <=> Tetrahydrofolate + 5'-Phosphoribosyl-N-formylglycinamide (R04325, EC 2.1.2.2). Catalysed by phosphoribosylglycinamide formyltransferase 1: AYM40_16370.
  5'-Phosphoribosyl-N-formylglycinamide <=> 2-(Formamido)-N1-(5'-phosphoribosyl)acetamidine. ATP + 5'-Phosphoribosyl-N-formylglycinamide + L-Glutamine + H2O <=> ADP + Orthophosphate + 2-(Formamido)-N1-(5'-phosphoribosyl)acetamidine + L-Glutamate (R04463, EC 6.3.5.3). Catalysed by phosphoribosylformylglycinamidine synthase: AYM40_11015.
  2-(Formamido)-N1-(5'-phosphoribosyl)acetamidine <=> Aminoimidazole ribotide. ATP + 2-(Formamido)-N1-(5'-phosphoribosyl)acetamidine <=> ADP + Orthophosphate + Aminoimidazole ribotide (R04208, EC 6.3.3.1). Catalysed by phosphoribosylformylglycinamidine cyclo-ligase: AYM40_02515.
  Aminoimidazole ribotide <=> 5-Carboxyamino-1-(5-phospho-D-ribosyl)imidazole. ATP + Aminoimidazole ribotide + HCO3- <=> ADP + Orthophosphate + 5-Carboxyamino-1-(5-phospho-D-ribosyl)imidazole (R07404, EC 6.3.4.18). Catalysed by 5-(carboxyamino)imidazole ribonucleotide synthase: AYM40_17015.
  5-Carboxyamino-1-(5-phospho-D-ribosyl)imidazole <=> 1-(5-Phospho-D-ribosyl)-5-amino-4-imidazolecarboxylate (R07405, EC 5.4.99.18). Catalysed by 5-(carboxyamino)imidazole ribonucleotide mutase: AYM40_17020.
  1-(5-Phospho-D-ribosyl)-5-amino-4-imidazolecarboxylate <=> 1-(5'-Phosphoribosyl)-5-amino-4-(N-succinocarboxamide)-imidazole. ATP + 1-(5-Phospho-D-ribosyl)-5-amino-4-imidazolecarboxylate + L-Aspartate <=> ADP + Orthophosphate + 1-(5'-Phosphoribosyl)-5-amino-4-(N-succinocarboxamide)-imidazole (R04591, EC 6.3.2.6). Catalysed by phosphoribosylaminoimidazole-succinocarboxamide synthase: AYM40_17025.
  1-(5'-Phosphoribosyl)-5-amino-4-(N-succinocarboxamide)-imidazole <=> 1-(5'-Phosphoribosyl)-5-amino-4-imidazolecarboxamide. 1-(5'-Phosphoribosyl)-5-amino-4-(N-succinocarboxamide)-imidazole <=> Fumarate + 1-(5'-Phosphoribosyl)-5-amino-4-imidazolecarboxamide (R04559, EC 4.3.2.2). Catalysed by adenylosuccinate lyase: AYM40_17560.
  1-(5'-Phosphoribosyl)-5-amino-4-imidazolecarboxamide <=> 1-(5'-Phosphoribosyl)-5-formamido-4-imidazolecarboxamide. 10-Formyltetrahydrofolate + 1-(5'-Phosphoribosyl)-5-amino-4-imidazolecarboxamide <=> Tetrahydrofolate + 1-(5'-Phosphoribosyl)-5-formamido-4-imidazolecarboxamide (R04560, EC 2.1.2.3). Catalysed by phosphoribosylaminoimidazolecarboxamide formyltransferase / IMP cyclohydrolase: purH.
  5'-Phosphoribosylglycinamide <=> 5'-Phosphoribosyl-N-formylglycinamide. Formate + ATP + 5'-Phosphoribosylglycinamide <=> ADP + Orthophosphate + 5'-Phosphoribosyl-N-formylglycinamide (R06974, EC 6.3.1.21). Catalysed by phosphoribosylglycinamide formyltransferase 2: AYM40_04530.
  (2S,3S)-3-Hydroxy-2-methylbutanoyl-CoA <=> 2-Methylbut-2-enoyl-CoA. (2S,3S)-3-Hydroxy-2-methylbutanoyl-CoA <=> 2-Methylbut-2-enoyl-CoA + H2O (R04204, EC 4.2.1.17). Catalysed by enoyl-CoA hydratase: AYM40_18225.
  2-Octaprenyl-6-methoxy-1,4-benzoquinone <=> 2-Octaprenyl-3-methyl-6-methoxy-1,4-benzoquinone. 2-Octaprenyl-6-methoxy-1,4-benzoquinone + S-Adenosyl-L-methionine <=> 2-Octaprenyl-3-methyl-6-methoxy-1,4-benzoquinone + S-Adenosyl-L-homocysteine (R04990). Catalysed by demethylmenaquinone methyltransferase / 2-methoxy-6-polyprenyl-1,4-benzoquinol methylase: AYM40_01970.
  2-Octaprenyl-3-methyl-5-hydroxy-6-methoxy-1,4-benzoquinone <=> Ubiquinone-8. 2-Octaprenyl-3-methyl-5-hydroxy-6-methoxy-1,4-benzoquinone + S-Adenosyl-L-methionine <=> Ubiquinone-8 + S-Adenosyl-L-homocysteine (R05614, EC 2.1.1.64). Catalysed by 2-polyprenyl-6-hydroxyphenyl methylase / 3-demethylubiquinone-9 3-methyltransferase: AYM40_15180.
  Diplopterol <=> Squalene. Squalene + H2O <=> Diplopterol (R07323, EC 4.2.1.129). Catalysed by squalene-hopene/tetraprenyl-beta-curcumene cyclase: AYM40_35475.
  Ethanol <=> Acetaldehyde. Ethanol + Ubiquinone <=> Acetaldehyde + Ubiquinol (R09479, EC 1.1.5.5). Catalysed by alcohol dehydrogenase (quinone), cytochrome c subunit: AYM40_24795, AYM40_29335.
  UDP-glucose <=> D-Glucose 1-phosphate. UTP + D-Glucose 1-phosphate <=> Diphosphate + UDP-glucose (R00289, EC 2.7.7.9). Catalysed by UTP--glucose-1-phosphate uridylyltransferase: AYM40_10760, AYM40_14130.
  UDP-glucose <=> Amylose. UDP-glucose + Amylose <=> UDP + Amylose (R00292, EC 2.4.1.11). Catalysed by glycogen synthase: AYM40_03445.
  D-Fructose <=> D-Fructose 6-phosphate. ATP + D-Fructose <=> ADP + D-Fructose 6-phosphate (R00760, EC 2.7.1.4). Catalysed by fructokinase: AYM40_00835.
  UDP-glucose <=> alpha,alpha'-Trehalose 6-phosphate. UDP-glucose + alpha-D-Glucose 6-phosphate <=> UDP + alpha,alpha'-Trehalose 6-phosphate (R02737, EC 2.4.1.15). Catalysed by trehalose 6-phosphate synthase: AYM40_04255, AYM40_10895, AYM40_14530.
  alpha,alpha'-Trehalose 6-phosphate <=> alpha,alpha-Trehalose. alpha,alpha'-Trehalose 6-phosphate + H2O <=> alpha,alpha-Trehalose + Orthophosphate (R02778, EC 3.1.3.12). Catalysed by trehalose 6-phosphate phosphatase: AYM40_14535.
  (S)-3-Methyl-2-oxopentanoic acid + Enzyme N6-(lipoyl)lysine <=> [Dihydrolipoyllysine-residue (2-methylpropanoyl)transferase] S-(2-methylbutanoyl)dihydrolipoyllysine + CO2 (R04225, EC 1.2.4.4). Catalysed by 2-oxoisovalerate dehydrogenase E1 component subunit alpha: AYM40_07795; 2-oxoisovalerate dehydrogenase E1 component subunit beta: AYM40_07800.
  Prephytoene diphosphate <=> all-trans-Phytoene + Diphosphate (R07270, EC 2.5.1.32). Catalysed by 15-cis-phytoene synthase: AYM40_11165.
  Enzyme N6-(dihydrolipoyl)lysine + NAD+ <=> Enzyme N6-(lipoyl)lysine + NADH + H+ (R07618, EC 1.8.1.4). Catalysed by dihydrolipoyl dehydrogenase: AYM40_08090, AYM40_13420, AYM40_30480.

[Other genes on the map]
  AYM40_14710: phosphate acyltransferase [K03621; EC 2.3.1.274]

The pathway described above: Biosynthesis of secondary metabolites - Paraburkholderia phytofirmans OLGA172
KEGG pathway buz01110

[Modules complete in this genome]
  Valine/isoleucine biosynthesis, pyruvate => valine / 2-oxobutanoate => isoleucine (M00019)
  Shikimate pathway, phosphoenolpyruvate + erythrose-4P => chorismate (M00022)
  Tryptophan biosynthesis, chorismate => tryptophan (M00023)
  Phenylalanine biosynthesis, chorismate => phenylpyruvate => phenylalanine (M00024)
  Histidine biosynthesis, PRPP => histidine (M00026)
  Glyoxylate cycle (M00012)
  Pantothenate biosynthesis, valine/L-aspartate => pantothenate (M00119)
  Threonine biosynthesis, aspartate => homoserine => threonine (M00018)
  Heme biosynthesis, plants and bacteria, glutamate => heme (M00121)
  Trehalose biosynthesis, D-glucose-1P => trehalose (M00565)
  Leucine biosynthesis, 2-oxoisovalerate => 2-oxoisocaproate (M00432)
  dTDP-L-Rha biosynthesis, Glc-1P => dTDP-L-Rha (M00793)

[Related pathways]
  Glycolysis / Gluconeogenesis; Citrate cycle (TCA cycle); Pentose phosphate pathway; Ascorbate and aldarate metabolism; Mycolic acid biosynthesis; Steroid biosynthesis; Ubiquinone and other terpenoid-quinone biosynthesis; Arginine biosynthesis; Purine metabolism; Alanine, aspartate and glutamate metabolism; Glycine, serine and threonine metabolism; Monobactam biosynthesis; Cysteine and methionine metabolism; Valine, leucine and isoleucine degradation; Valine, leucine and isoleucine biosynthesis; Lysine biosynthesis; Carbapenem biosynthesis; Histidine metabolism; Tryptophan metabolism; Phenylalanine, tyrosine and tryptophan biosynthesis; Novobiocin biosynthesis; Phenazine biosynthesis; Phosphonate and phosphinate metabolism; Cyanoamino acid metabolism; Starch and sucrose metabolism; Streptomycin biosynthesis; Polyketide sugar unit biosynthesis; Acarbose and validamycin biosynthesis; Glycerophospholipid metabolism; alpha-Linolenic acid metabolism; Glyoxylate and dicarboxylate metabolism; Butanoate metabolism; Riboflavin metabolism; Pantothenate and CoA biosynthesis; Porphyrin metabolism; Terpenoid backbone biosynthesis; Carotenoid biosynthesis; Sesquiterpenoid and triterpenoid biosynthesis; Biosynthesis of various antibiotics; Biosynthesis of various plant secondary metabolites
